One subsystem of ecModel (SysBioChalmers/EnzymeConstrained_humanModels), a genome-scale metabolic model of Homo sapiens: 1270 reactions and 16 genes (part 2 of 6).

225. (No8)
   0.00023148 prot_Q9ULC5 [extracellular] + pmet_HMR_0209 [cytosol] -> ATP [cytosol] + CoA [cytosol] + physeteric acid [cytosol]
   Genes: ACSL5

226. (No9)
   0.00023148 prot_A0A087WXM9 [extracellular] + pmet_HMR_0209 [cytosol] -> ATP [cytosol] + CoA [cytosol] + physeteric acid [cytosol]
   Genes: MEIKIN

227. (arm)
   AMP + pentadecanoyl-CoA + PPi -> pmet_HMR_0213  (cytosol)
   Genes: ACSL4 or ACSBG1 or ACSL3 or ACSBG2 or SLC27A2 or ACSL1 or ACSL6 or ACSL5 or MEIKIN

228. (No1)
   0.00023148 prot_O60488 [extracellular] + pmet_HMR_0213 [cytosol] -> ATP [cytosol] + CoA [cytosol] + pentadecylic acid [cytosol]
   Genes: ACSL4

229. (reversible) (arm)
   ATP + CoA + pentadecylic acid -> pmet_HMR_0213_REV  (cytosol)
   Genes: ACSL4 or ACSBG1 or ACSL3 or ACSBG2 or SLC27A2 or ACSL1 or ACSL6 or ACSL5 or MEIKIN

230. (reversible) (No1)
   0.0095785 prot_O60488 [extracellular] + pmet_HMR_0213_REV [cytosol] -> AMP [cytosol] + pentadecanoyl-CoA [cytosol] + PPi [cytosol]
   Genes: ACSL4

231. (reversible) (No2)
   0.0095785 prot_Q96GR2 [extracellular] + pmet_HMR_0213_REV [cytosol] -> AMP [cytosol] + pentadecanoyl-CoA [cytosol] + PPi [cytosol]
   Genes: ACSBG1

232. (reversible) (No3)
   0.0095785 prot_O95573 [extracellular] + pmet_HMR_0213_REV [cytosol] -> AMP [cytosol] + pentadecanoyl-CoA [cytosol] + PPi [cytosol]
   Genes: ACSL3

233. (reversible) (No4)
   0.0095785 prot_Q5FVE4 [extracellular] + pmet_HMR_0213_REV [cytosol] -> AMP [cytosol] + pentadecanoyl-CoA [cytosol] + PPi [cytosol]
   Genes: ACSBG2

234. (reversible) (No5)
   0.0095785 prot_O14975 [extracellular] + pmet_HMR_0213_REV [cytosol] -> AMP [cytosol] + pentadecanoyl-CoA [cytosol] + PPi [cytosol]
   Genes: SLC27A2

235. (reversible) (No6)
   0.0095785 prot_P33121 [extracellular] + pmet_HMR_0213_REV [cytosol] -> AMP [cytosol] + pentadecanoyl-CoA [cytosol] + PPi [cytosol]
   Genes: ACSL1

236. (reversible) (No7)
   0.0095785 prot_Q9UKU0 [extracellular] + pmet_HMR_0213_REV [cytosol] -> AMP [cytosol] + pentadecanoyl-CoA [cytosol] + PPi [cytosol]
   Genes: ACSL6

237. (reversible) (No8)
   0.0095785 prot_Q9ULC5 [extracellular] + pmet_HMR_0213_REV [cytosol] -> AMP [cytosol] + pentadecanoyl-CoA [cytosol] + PPi [cytosol]
   Genes: ACSL5

238. (reversible) (No9)
   0.0095785 prot_A0A087WXM9 [extracellular] + pmet_HMR_0213_REV [cytosol] -> AMP [cytosol] + pentadecanoyl-CoA [cytosol] + PPi [cytosol]
   Genes: MEIKIN

239. (No2)
   0.00023148 prot_Q96GR2 [extracellular] + pmet_HMR_0213 [cytosol] -> ATP [cytosol] + CoA [cytosol] + pentadecylic acid [cytosol]
   Genes: ACSBG1

240. (No3)
   0.00023148 prot_O95573 [extracellular] + pmet_HMR_0213 [cytosol] -> ATP [cytosol] + CoA [cytosol] + pentadecylic acid [cytosol]
   Genes: ACSL3

241. (No4)
   0.00023148 prot_Q5FVE4 [extracellular] + pmet_HMR_0213 [cytosol] -> ATP [cytosol] + CoA [cytosol] + pentadecylic acid [cytosol]
   Genes: ACSBG2

242. (No5)
   0.00023148 prot_O14975 [extracellular] + pmet_HMR_0213 [cytosol] -> ATP [cytosol] + CoA [cytosol] + pentadecylic acid [cytosol]
   Genes: SLC27A2

243. (No6)
   0.00023148 prot_P33121 [extracellular] + pmet_HMR_0213 [cytosol] -> ATP [cytosol] + CoA [cytosol] + pentadecylic acid [cytosol]
   Genes: ACSL1

244. (No7)
   0.00023148 prot_Q9UKU0 [extracellular] + pmet_HMR_0213 [cytosol] -> ATP [cytosol] + CoA [cytosol] + pentadecylic acid [cytosol]
   Genes: ACSL6

245. (No8)
   0.00023148 prot_Q9ULC5 [extracellular] + pmet_HMR_0213 [cytosol] -> ATP [cytosol] + CoA [cytosol] + pentadecylic acid [cytosol]
   Genes: ACSL5

246. (No9)
   0.00023148 prot_A0A087WXM9 [extracellular] + pmet_HMR_0213 [cytosol] -> ATP [cytosol] + CoA [cytosol] + pentadecylic acid [cytosol]
   Genes: MEIKIN

247. (arm)
   AMP + palmitoyl-CoA + PPi -> pmet_HMR_0217  (cytosol)
   Genes: ACSL4 or ACSBG1 or ACSL3 or ACSBG2 or SLC27A2 or ACSL1 or ACSL6 or ACSL5 or MEIKIN

248. (No1)
   0.00023148 prot_O60488 [extracellular] + pmet_HMR_0217 [cytosol] -> ATP [cytosol] + CoA [cytosol] + palmitate [cytosol]
   Genes: ACSL4

249. (reversible) (arm)
   ATP + CoA + palmitate -> pmet_HMR_0217_REV  (cytosol)
   Genes: ACSL4 or ACSBG1 or ACSL3 or ACSBG2 or SLC27A2 or ACSL1 or ACSL6 or ACSL5 or MEIKIN

250. (reversible) (No1)
   0.0095785 prot_O60488 [extracellular] + pmet_HMR_0217_REV [cytosol] -> AMP [cytosol] + palmitoyl-CoA [cytosol] + PPi [cytosol]
   Genes: ACSL4

251. (reversible) (No2)
   0.0095785 prot_Q96GR2 [extracellular] + pmet_HMR_0217_REV [cytosol] -> AMP [cytosol] + palmitoyl-CoA [cytosol] + PPi [cytosol]
   Genes: ACSBG1

252. (reversible) (No3)
   0.0095785 prot_O95573 [extracellular] + pmet_HMR_0217_REV [cytosol] -> AMP [cytosol] + palmitoyl-CoA [cytosol] + PPi [cytosol]
   Genes: ACSL3

253. (reversible) (No4)
   0.0095785 prot_Q5FVE4 [extracellular] + pmet_HMR_0217_REV [cytosol] -> AMP [cytosol] + palmitoyl-CoA [cytosol] + PPi [cytosol]
   Genes: ACSBG2

254. (reversible) (No5)
   0.0095785 prot_O14975 [extracellular] + pmet_HMR_0217_REV [cytosol] -> AMP [cytosol] + palmitoyl-CoA [cytosol] + PPi [cytosol]
   Genes: SLC27A2

255. (reversible) (No6)
   0.0095785 prot_P33121 [extracellular] + pmet_HMR_0217_REV [cytosol] -> AMP [cytosol] + palmitoyl-CoA [cytosol] + PPi [cytosol]
   Genes: ACSL1

256. (reversible) (No7)
   0.0095785 prot_Q9UKU0 [extracellular] + pmet_HMR_0217_REV [cytosol] -> AMP [cytosol] + palmitoyl-CoA [cytosol] + PPi [cytosol]
   Genes: ACSL6

257. (reversible) (No8)
   0.0095785 prot_Q9ULC5 [extracellular] + pmet_HMR_0217_REV [cytosol] -> AMP [cytosol] + palmitoyl-CoA [cytosol] + PPi [cytosol]
   Genes: ACSL5

258. (reversible) (No9)
   0.0095785 prot_A0A087WXM9 [extracellular] + pmet_HMR_0217_REV [cytosol] -> AMP [cytosol] + palmitoyl-CoA [cytosol] + PPi [cytosol]
   Genes: MEIKIN

259. (No2)
   0.00023148 prot_Q96GR2 [extracellular] + pmet_HMR_0217 [cytosol] -> ATP [cytosol] + CoA [cytosol] + palmitate [cytosol]
   Genes: ACSBG1

260. (No3)
   0.00023148 prot_O95573 [extracellular] + pmet_HMR_0217 [cytosol] -> ATP [cytosol] + CoA [cytosol] + palmitate [cytosol]
   Genes: ACSL3

261. (No4)
   0.00023148 prot_Q5FVE4 [extracellular] + pmet_HMR_0217 [cytosol] -> ATP [cytosol] + CoA [cytosol] + palmitate [cytosol]
   Genes: ACSBG2

262. (No5)
   0.00023148 prot_O14975 [extracellular] + pmet_HMR_0217 [cytosol] -> ATP [cytosol] + CoA [cytosol] + palmitate [cytosol]
   Genes: SLC27A2

263. (No6)
   0.00023148 prot_P33121 [extracellular] + pmet_HMR_0217 [cytosol] -> ATP [cytosol] + CoA [cytosol] + palmitate [cytosol]
   Genes: ACSL1

264. (No7)
   0.00023148 prot_Q9UKU0 [extracellular] + pmet_HMR_0217 [cytosol] -> ATP [cytosol] + CoA [cytosol] + palmitate [cytosol]
   Genes: ACSL6

265. (No8)
   0.00023148 prot_Q9ULC5 [extracellular] + pmet_HMR_0217 [cytosol] -> ATP [cytosol] + CoA [cytosol] + palmitate [cytosol]
   Genes: ACSL5

266. (No9)
   0.00023148 prot_A0A087WXM9 [extracellular] + pmet_HMR_0217 [cytosol] -> ATP [cytosol] + CoA [cytosol] + palmitate [cytosol]
   Genes: MEIKIN

267. (arm)
   AMP + palmitoleoyl-CoA + PPi -> pmet_HMR_0226  (cytosol)
   Genes: ACSL4 or ACSBG1 or ACSL3 or ACSBG2 or SLC27A2 or ACSL1 or ACSL6 or ACSL5 or MEIKIN

268. (No1)
   0.00023148 prot_O60488 [extracellular] + pmet_HMR_0226 [cytosol] -> ATP [cytosol] + CoA [cytosol] + palmitolate [cytosol]
   Genes: ACSL4

269. (reversible) (arm)
   ATP + CoA + palmitolate -> pmet_HMR_0226_REV  (cytosol)
   Genes: ACSL4 or ACSBG1 or ACSL3 or ACSBG2 or SLC27A2 or ACSL1 or ACSL6 or ACSL5 or MEIKIN

270. (reversible) (No1)
   0.0095785 prot_O60488 [extracellular] + pmet_HMR_0226_REV [cytosol] -> AMP [cytosol] + palmitoleoyl-CoA [cytosol] + PPi [cytosol]
   Genes: ACSL4

271. (reversible) (No2)
   0.0095785 prot_Q96GR2 [extracellular] + pmet_HMR_0226_REV [cytosol] -> AMP [cytosol] + palmitoleoyl-CoA [cytosol] + PPi [cytosol]
   Genes: ACSBG1

272. (reversible) (No3)
   0.0095785 prot_O95573 [extracellular] + pmet_HMR_0226_REV [cytosol] -> AMP [cytosol] + palmitoleoyl-CoA [cytosol] + PPi [cytosol]
   Genes: ACSL3

273. (reversible) (No4)
   0.0095785 prot_Q5FVE4 [extracellular] + pmet_HMR_0226_REV [cytosol] -> AMP [cytosol] + palmitoleoyl-CoA [cytosol] + PPi [cytosol]
   Genes: ACSBG2

274. (reversible) (No5)
   0.0095785 prot_O14975 [extracellular] + pmet_HMR_0226_REV [cytosol] -> AMP [cytosol] + palmitoleoyl-CoA [cytosol] + PPi [cytosol]
   Genes: SLC27A2

275. (reversible) (No6)
   0.0095785 prot_P33121 [extracellular] + pmet_HMR_0226_REV [cytosol] -> AMP [cytosol] + palmitoleoyl-CoA [cytosol] + PPi [cytosol]
   Genes: ACSL1

276. (reversible) (No7)
   0.0095785 prot_Q9UKU0 [extracellular] + pmet_HMR_0226_REV [cytosol] -> AMP [cytosol] + palmitoleoyl-CoA [cytosol] + PPi [cytosol]
   Genes: ACSL6

277. (reversible) (No8)
   0.0095785 prot_Q9ULC5 [extracellular] + pmet_HMR_0226_REV [cytosol] -> AMP [cytosol] + palmitoleoyl-CoA [cytosol] + PPi [cytosol]
   Genes: ACSL5

278. (reversible) (No9)
   0.0095785 prot_A0A087WXM9 [extracellular] + pmet_HMR_0226_REV [cytosol] -> AMP [cytosol] + palmitoleoyl-CoA [cytosol] + PPi [cytosol]
   Genes: MEIKIN

279. (No2)
   0.00023148 prot_Q96GR2 [extracellular] + pmet_HMR_0226 [cytosol] -> ATP [cytosol] + CoA [cytosol] + palmitolate [cytosol]
   Genes: ACSBG1

280. (No3)
   0.00023148 prot_O95573 [extracellular] + pmet_HMR_0226 [cytosol] -> ATP [cytosol] + CoA [cytosol] + palmitolate [cytosol]
   Genes: ACSL3

281. (No4)
   0.00023148 prot_Q5FVE4 [extracellular] + pmet_HMR_0226 [cytosol] -> ATP [cytosol] + CoA [cytosol] + palmitolate [cytosol]
   Genes: ACSBG2

282. (No5)
   0.00023148 prot_O14975 [extracellular] + pmet_HMR_0226 [cytosol] -> ATP [cytosol] + CoA [cytosol] + palmitolate [cytosol]
   Genes: SLC27A2

283. (No6)
   0.00023148 prot_P33121 [extracellular] + pmet_HMR_0226 [cytosol] -> ATP [cytosol] + CoA [cytosol] + palmitolate [cytosol]
   Genes: ACSL1

284. (No7)
   0.00023148 prot_Q9UKU0 [extracellular] + pmet_HMR_0226 [cytosol] -> ATP [cytosol] + CoA [cytosol] + palmitolate [cytosol]
   Genes: ACSL6

285. (No8)
   0.00023148 prot_Q9ULC5 [extracellular] + pmet_HMR_0226 [cytosol] -> ATP [cytosol] + CoA [cytosol] + palmitolate [cytosol]
   Genes: ACSL5

286. (No9)
   0.00023148 prot_A0A087WXM9 [extracellular] + pmet_HMR_0226 [cytosol] -> ATP [cytosol] + CoA [cytosol] + palmitolate [cytosol]
   Genes: MEIKIN

287. (arm)
   7-hexadecenoyl-CoA + AMP + PPi -> pmet_HMR_0233  (cytosol)
   Genes: ACSL4 or ACSBG1 or ACSL3 or ACSBG2 or SLC27A2 or ACSL1 or ACSL6 or ACSL5 or MEIKIN

288. (No1)
   0.00023148 prot_O60488 [extracellular] + pmet_HMR_0233 [cytosol] -> 7-palmitoleic acid [cytosol] + ATP [cytosol] + CoA [cytosol]
   Genes: ACSL4

289. (reversible) (arm)
   7-palmitoleic acid + ATP + CoA -> pmet_HMR_0233_REV  (cytosol)
   Genes: ACSL4 or ACSBG1 or ACSL3 or ACSBG2 or SLC27A2 or ACSL1 or ACSL6 or ACSL5 or MEIKIN

290. (reversible) (No1)
   0.0095785 prot_O60488 [extracellular] + pmet_HMR_0233_REV [cytosol] -> 7-hexadecenoyl-CoA [cytosol] + AMP [cytosol] + PPi [cytosol]
   Genes: ACSL4

291. (reversible) (No2)
   0.0095785 prot_Q96GR2 [extracellular] + pmet_HMR_0233_REV [cytosol] -> 7-hexadecenoyl-CoA [cytosol] + AMP [cytosol] + PPi [cytosol]
   Genes: ACSBG1

292. (reversible) (No3)
   0.0095785 prot_O95573 [extracellular] + pmet_HMR_0233_REV [cytosol] -> 7-hexadecenoyl-CoA [cytosol] + AMP [cytosol] + PPi [cytosol]
   Genes: ACSL3

293. (reversible) (No4)
   0.0095785 prot_Q5FVE4 [extracellular] + pmet_HMR_0233_REV [cytosol] -> 7-hexadecenoyl-CoA [cytosol] + AMP [cytosol] + PPi [cytosol]
   Genes: ACSBG2

294. (reversible) (No5)
   0.0095785 prot_O14975 [extracellular] + pmet_HMR_0233_REV [cytosol] -> 7-hexadecenoyl-CoA [cytosol] + AMP [cytosol] + PPi [cytosol]
   Genes: SLC27A2

295. (reversible) (No6)
   0.0095785 prot_P33121 [extracellular] + pmet_HMR_0233_REV [cytosol] -> 7-hexadecenoyl-CoA [cytosol] + AMP [cytosol] + PPi [cytosol]
   Genes: ACSL1

296. (reversible) (No7)
   0.0095785 prot_Q9UKU0 [extracellular] + pmet_HMR_0233_REV [cytosol] -> 7-hexadecenoyl-CoA [cytosol] + AMP [cytosol] + PPi [cytosol]
   Genes: ACSL6

297. (reversible) (No8)
   0.0095785 prot_Q9ULC5 [extracellular] + pmet_HMR_0233_REV [cytosol] -> 7-hexadecenoyl-CoA [cytosol] + AMP [cytosol] + PPi [cytosol]
   Genes: ACSL5

298. (reversible) (No9)
   0.0095785 prot_A0A087WXM9 [extracellular] + pmet_HMR_0233_REV [cytosol] -> 7-hexadecenoyl-CoA [cytosol] + AMP [cytosol] + PPi [cytosol]
   Genes: MEIKIN

299. (No2)
   0.00023148 prot_Q96GR2 [extracellular] + pmet_HMR_0233 [cytosol] -> 7-palmitoleic acid [cytosol] + ATP [cytosol] + CoA [cytosol]
   Genes: ACSBG1

300. (No3)
   0.00023148 prot_O95573 [extracellular] + pmet_HMR_0233 [cytosol] -> 7-palmitoleic acid [cytosol] + ATP [cytosol] + CoA [cytosol]
   Genes: ACSL3

301. (No4)
   0.00023148 prot_Q5FVE4 [extracellular] + pmet_HMR_0233 [cytosol] -> 7-palmitoleic acid [cytosol] + ATP [cytosol] + CoA [cytosol]
   Genes: ACSBG2

302. (No5)
   0.00023148 prot_O14975 [extracellular] + pmet_HMR_0233 [cytosol] -> 7-palmitoleic acid [cytosol] + ATP [cytosol] + CoA [cytosol]
   Genes: SLC27A2

303. (No6)
   0.00023148 prot_P33121 [extracellular] + pmet_HMR_0233 [cytosol] -> 7-palmitoleic acid [cytosol] + ATP [cytosol] + CoA [cytosol]
   Genes: ACSL1

304. (No7)
   0.00023148 prot_Q9UKU0 [extracellular] + pmet_HMR_0233 [cytosol] -> 7-palmitoleic acid [cytosol] + ATP [cytosol] + CoA [cytosol]
   Genes: ACSL6

305. (No8)
   0.00023148 prot_Q9ULC5 [extracellular] + pmet_HMR_0233 [cytosol] -> 7-palmitoleic acid [cytosol] + ATP [cytosol] + CoA [cytosol]
   Genes: ACSL5

306. (No9)
   0.00023148 prot_A0A087WXM9 [extracellular] + pmet_HMR_0233 [cytosol] -> 7-palmitoleic acid [cytosol] + ATP [cytosol] + CoA [cytosol]
   Genes: MEIKIN

307. (arm)
   AMP + heptadecanoyl-CoA + PPi -> pmet_HMR_0237  (cytosol)
   Genes: ACSL4 or ACSBG1 or ACSL3 or ACSBG2 or SLC27A2 or ACSL1 or ACSL6 or ACSL5 or MEIKIN

308. (No1)
   0.00023148 prot_O60488 [extracellular] + pmet_HMR_0237 [cytosol] -> ATP [cytosol] + CoA [cytosol] + margaric acid [cytosol]
   Genes: ACSL4

309. (reversible) (arm)
   ATP + CoA + margaric acid -> pmet_HMR_0237_REV  (cytosol)
   Genes: ACSL4 or ACSBG1 or ACSL3 or ACSBG2 or SLC27A2 or ACSL1 or ACSL6 or ACSL5 or MEIKIN

310. (reversible) (No1)
   0.0095785 prot_O60488 [extracellular] + pmet_HMR_0237_REV [cytosol] -> AMP [cytosol] + heptadecanoyl-CoA [cytosol] + PPi [cytosol]
   Genes: ACSL4

311. (reversible) (No2)
   0.0095785 prot_Q96GR2 [extracellular] + pmet_HMR_0237_REV [cytosol] -> AMP [cytosol] + heptadecanoyl-CoA [cytosol] + PPi [cytosol]
   Genes: ACSBG1

312. (reversible) (No3)
   0.0095785 prot_O95573 [extracellular] + pmet_HMR_0237_REV [cytosol] -> AMP [cytosol] + heptadecanoyl-CoA [cytosol] + PPi [cytosol]
   Genes: ACSL3

313. (reversible) (No4)
   0.0095785 prot_Q5FVE4 [extracellular] + pmet_HMR_0237_REV [cytosol] -> AMP [cytosol] + heptadecanoyl-CoA [cytosol] + PPi [cytosol]
   Genes: ACSBG2

314. (reversible) (No5)
   0.0095785 prot_O14975 [extracellular] + pmet_HMR_0237_REV [cytosol] -> AMP [cytosol] + heptadecanoyl-CoA [cytosol] + PPi [cytosol]
   Genes: SLC27A2

315. (reversible) (No6)
   0.0095785 prot_P33121 [extracellular] + pmet_HMR_0237_REV [cytosol] -> AMP [cytosol] + heptadecanoyl-CoA [cytosol] + PPi [cytosol]
   Genes: ACSL1

316. (reversible) (No7)
   0.0095785 prot_Q9UKU0 [extracellular] + pmet_HMR_0237_REV [cytosol] -> AMP [cytosol] + heptadecanoyl-CoA [cytosol] + PPi [cytosol]
   Genes: ACSL6

317. (reversible) (No8)
   0.0095785 prot_Q9ULC5 [extracellular] + pmet_HMR_0237_REV [cytosol] -> AMP [cytosol] + heptadecanoyl-CoA [cytosol] + PPi [cytosol]
   Genes: ACSL5

318. (reversible) (No9)
   0.0095785 prot_A0A087WXM9 [extracellular] + pmet_HMR_0237_REV [cytosol] -> AMP [cytosol] + heptadecanoyl-CoA [cytosol] + PPi [cytosol]
   Genes: MEIKIN

319. (No2)
   0.00023148 prot_Q96GR2 [extracellular] + pmet_HMR_0237 [cytosol] -> ATP [cytosol] + CoA [cytosol] + margaric acid [cytosol]
   Genes: ACSBG1

320. (No3)
   0.00023148 prot_O95573 [extracellular] + pmet_HMR_0237 [cytosol] -> ATP [cytosol] + CoA [cytosol] + margaric acid [cytosol]
   Genes: ACSL3

321. (No4)
   0.00023148 prot_Q5FVE4 [extracellular] + pmet_HMR_0237 [cytosol] -> ATP [cytosol] + CoA [cytosol] + margaric acid [cytosol]
   Genes: ACSBG2

322. (No5)
   0.00023148 prot_O14975 [extracellular] + pmet_HMR_0237 [cytosol] -> ATP [cytosol] + CoA [cytosol] + margaric acid [cytosol]
   Genes: SLC27A2

323. (No6)
   0.00023148 prot_P33121 [extracellular] + pmet_HMR_0237 [cytosol] -> ATP [cytosol] + CoA [cytosol] + margaric acid [cytosol]
   Genes: ACSL1

324. (No7)
   0.00023148 prot_Q9UKU0 [extracellular] + pmet_HMR_0237 [cytosol] -> ATP [cytosol] + CoA [cytosol] + margaric acid [cytosol]
   Genes: ACSL6

325. (No8)
   0.00023148 prot_Q9ULC5 [extracellular] + pmet_HMR_0237 [cytosol] -> ATP [cytosol] + CoA [cytosol] + margaric acid [cytosol]
   Genes: ACSL5

326. (No9)
   0.00023148 prot_A0A087WXM9 [extracellular] + pmet_HMR_0237 [cytosol] -> ATP [cytosol] + CoA [cytosol] + margaric acid [cytosol]
   Genes: MEIKIN

327. (arm)
   (10Z)-heptadecenoic acid + ATP + CoA -> pmet_HMR_0241  (cytosol)
   Genes: ACSL4 or ACSBG1 or ACSL3 or ACSBG2 or SLC27A2 or ACSL1 or ACSL6 or ACSL5 or MEIKIN

328. (No1)
   0.0095785 prot_O60488 [extracellular] + pmet_HMR_0241 [cytosol] -> (10Z)-heptadecenoyl-CoA [cytosol] + AMP [cytosol] + PPi [cytosol]
   Genes: ACSL4

329. (reversible) (arm)
   (10Z)-heptadecenoyl-CoA + AMP + PPi -> pmet_HMR_0241_REV  (cytosol)
   Genes: ACSL4 or ACSBG1 or ACSL3 or ACSBG2 or SLC27A2 or ACSL1 or ACSL6 or ACSL5 or MEIKIN

330. (reversible) (No1)
   0.00023148 prot_O60488 [extracellular] + pmet_HMR_0241_REV [cytosol] -> (10Z)-heptadecenoic acid [cytosol] + ATP [cytosol] + CoA [cytosol]
   Genes: ACSL4

331. (reversible) (No2)
   0.00023148 prot_Q96GR2 [extracellular] + pmet_HMR_0241_REV [cytosol] -> (10Z)-heptadecenoic acid [cytosol] + ATP [cytosol] + CoA [cytosol]
   Genes: ACSBG1

332. (reversible) (No3)
   0.00023148 prot_O95573 [extracellular] + pmet_HMR_0241_REV [cytosol] -> (10Z)-heptadecenoic acid [cytosol] + ATP [cytosol] + CoA [cytosol]
   Genes: ACSL3

333. (reversible) (No4)
   0.00023148 prot_Q5FVE4 [extracellular] + pmet_HMR_0241_REV [cytosol] -> (10Z)-heptadecenoic acid [cytosol] + ATP [cytosol] + CoA [cytosol]
   Genes: ACSBG2

334. (reversible) (No5)
   0.00023148 prot_O14975 [extracellular] + pmet_HMR_0241_REV [cytosol] -> (10Z)-heptadecenoic acid [cytosol] + ATP [cytosol] + CoA [cytosol]
   Genes: SLC27A2

335. (reversible) (No6)
   0.00023148 prot_P33121 [extracellular] + pmet_HMR_0241_REV [cytosol] -> (10Z)-heptadecenoic acid [cytosol] + ATP [cytosol] + CoA [cytosol]
   Genes: ACSL1

336. (reversible) (No7)
   0.00023148 prot_Q9UKU0 [extracellular] + pmet_HMR_0241_REV [cytosol] -> (10Z)-heptadecenoic acid [cytosol] + ATP [cytosol] + CoA [cytosol]
   Genes: ACSL6

337. (reversible) (No8)
   0.00023148 prot_Q9ULC5 [extracellular] + pmet_HMR_0241_REV [cytosol] -> (10Z)-heptadecenoic acid [cytosol] + ATP [cytosol] + CoA [cytosol]
   Genes: ACSL5

338. (reversible) (No9)
   0.00023148 prot_A0A087WXM9 [extracellular] + pmet_HMR_0241_REV [cytosol] -> (10Z)-heptadecenoic acid [cytosol] + ATP [cytosol] + CoA [cytosol]
   Genes: MEIKIN

339. (No2)
   0.0095785 prot_Q96GR2 [extracellular] + pmet_HMR_0241 [cytosol] -> (10Z)-heptadecenoyl-CoA [cytosol] + AMP [cytosol] + PPi [cytosol]
   Genes: ACSBG1

340. (No3)
   0.0095785 prot_O95573 [extracellular] + pmet_HMR_0241 [cytosol] -> (10Z)-heptadecenoyl-CoA [cytosol] + AMP [cytosol] + PPi [cytosol]
   Genes: ACSL3

341. (No4)
   0.0095785 prot_Q5FVE4 [extracellular] + pmet_HMR_0241 [cytosol] -> (10Z)-heptadecenoyl-CoA [cytosol] + AMP [cytosol] + PPi [cytosol]
   Genes: ACSBG2

342. (No5)
   0.0095785 prot_O14975 [extracellular] + pmet_HMR_0241 [cytosol] -> (10Z)-heptadecenoyl-CoA [cytosol] + AMP [cytosol] + PPi [cytosol]
   Genes: SLC27A2

343. (No6)
   0.0095785 prot_P33121 [extracellular] + pmet_HMR_0241 [cytosol] -> (10Z)-heptadecenoyl-CoA [cytosol] + AMP [cytosol] + PPi [cytosol]
   Genes: ACSL1

344. (No7)
   0.0095785 prot_Q9UKU0 [extracellular] + pmet_HMR_0241 [cytosol] -> (10Z)-heptadecenoyl-CoA [cytosol] + AMP [cytosol] + PPi [cytosol]
   Genes: ACSL6

345. (No8)
   0.0095785 prot_Q9ULC5 [extracellular] + pmet_HMR_0241 [cytosol] -> (10Z)-heptadecenoyl-CoA [cytosol] + AMP [cytosol] + PPi [cytosol]
   Genes: ACSL5

346. (No9)
   0.0095785 prot_A0A087WXM9 [extracellular] + pmet_HMR_0241 [cytosol] -> (10Z)-heptadecenoyl-CoA [cytosol] + AMP [cytosol] + PPi [cytosol]
   Genes: MEIKIN

347. (arm)
   9-heptadecenoyl-CoA + AMP + PPi -> pmet_HMR_0245  (cytosol)
   Genes: ACSL4 or ACSBG1 or ACSL3 or ACSBG2 or SLC27A2 or ACSL1 or ACSL6 or ACSL5 or MEIKIN

348. (No1)
   0.00023148 prot_O60488 [extracellular] + pmet_HMR_0245 [cytosol] -> 9-heptadecylenic acid [cytosol] + ATP [cytosol] + CoA [cytosol]
   Genes: ACSL4

349. (reversible) (arm)
   9-heptadecylenic acid + ATP + CoA -> pmet_HMR_0245_REV  (cytosol)
   Genes: ACSL4 or ACSBG1 or ACSL3 or ACSBG2 or SLC27A2 or ACSL1 or ACSL6 or ACSL5 or MEIKIN

350. (reversible) (No1)
   0.0095785 prot_O60488 [extracellular] + pmet_HMR_0245_REV [cytosol] -> 9-heptadecenoyl-CoA [cytosol] + AMP [cytosol] + PPi [cytosol]
   Genes: ACSL4

351. (reversible) (No2)
   0.0095785 prot_Q96GR2 [extracellular] + pmet_HMR_0245_REV [cytosol] -> 9-heptadecenoyl-CoA [cytosol] + AMP [cytosol] + PPi [cytosol]
   Genes: ACSBG1

352. (reversible) (No3)
   0.0095785 prot_O95573 [extracellular] + pmet_HMR_0245_REV [cytosol] -> 9-heptadecenoyl-CoA [cytosol] + AMP [cytosol] + PPi [cytosol]
   Genes: ACSL3

353. (reversible) (No4)
   0.0095785 prot_Q5FVE4 [extracellular] + pmet_HMR_0245_REV [cytosol] -> 9-heptadecenoyl-CoA [cytosol] + AMP [cytosol] + PPi [cytosol]
   Genes: ACSBG2

354. (reversible) (No5)
   0.0095785 prot_O14975 [extracellular] + pmet_HMR_0245_REV [cytosol] -> 9-heptadecenoyl-CoA [cytosol] + AMP [cytosol] + PPi [cytosol]
   Genes: SLC27A2

355. (reversible) (No6)
   0.0095785 prot_P33121 [extracellular] + pmet_HMR_0245_REV [cytosol] -> 9-heptadecenoyl-CoA [cytosol] + AMP [cytosol] + PPi [cytosol]
   Genes: ACSL1

356. (reversible) (No7)
   0.0095785 prot_Q9UKU0 [extracellular] + pmet_HMR_0245_REV [cytosol] -> 9-heptadecenoyl-CoA [cytosol] + AMP [cytosol] + PPi [cytosol]
   Genes: ACSL6

357. (reversible) (No8)
   0.0095785 prot_Q9ULC5 [extracellular] + pmet_HMR_0245_REV [cytosol] -> 9-heptadecenoyl-CoA [cytosol] + AMP [cytosol] + PPi [cytosol]
   Genes: ACSL5

358. (reversible) (No9)
   0.0095785 prot_A0A087WXM9 [extracellular] + pmet_HMR_0245_REV [cytosol] -> 9-heptadecenoyl-CoA [cytosol] + AMP [cytosol] + PPi [cytosol]
   Genes: MEIKIN

359. (No2)
   0.00023148 prot_Q96GR2 [extracellular] + pmet_HMR_0245 [cytosol] -> 9-heptadecylenic acid [cytosol] + ATP [cytosol] + CoA [cytosol]
   Genes: ACSBG1

360. (No3)
   0.00023148 prot_O95573 [extracellular] + pmet_HMR_0245 [cytosol] -> 9-heptadecylenic acid [cytosol] + ATP [cytosol] + CoA [cytosol]
   Genes: ACSL3

361. (No4)
   0.00023148 prot_Q5FVE4 [extracellular] + pmet_HMR_0245 [cytosol] -> 9-heptadecylenic acid [cytosol] + ATP [cytosol] + CoA [cytosol]
   Genes: ACSBG2

362. (No5)
   0.00023148 prot_O14975 [extracellular] + pmet_HMR_0245 [cytosol] -> 9-heptadecylenic acid [cytosol] + ATP [cytosol] + CoA [cytosol]
   Genes: SLC27A2

363. (No6)
   0.00023148 prot_P33121 [extracellular] + pmet_HMR_0245 [cytosol] -> 9-heptadecylenic acid [cytosol] + ATP [cytosol] + CoA [cytosol]
   Genes: ACSL1

364. (No7)
   0.00023148 prot_Q9UKU0 [extracellular] + pmet_HMR_0245 [cytosol] -> 9-heptadecylenic acid [cytosol] + ATP [cytosol] + CoA [cytosol]
   Genes: ACSL6

365. (No8)
   0.00023148 prot_Q9ULC5 [extracellular] + pmet_HMR_0245 [cytosol] -> 9-heptadecylenic acid [cytosol] + ATP [cytosol] + CoA [cytosol]
   Genes: ACSL5

366. (No9)
   0.00023148 prot_A0A087WXM9 [extracellular] + pmet_HMR_0245 [cytosol] -> 9-heptadecylenic acid [cytosol] + ATP [cytosol] + CoA [cytosol]
   Genes: MEIKIN

367. (arm)
   AMP + PPi + stearoyl-CoA -> pmet_HMR_0249  (cytosol)
   Genes: ACSL4 or ACSBG1 or ACOT2 or ACSL3 or ACSBG2 or SLC27A2 or ACSL1 or ACSL6 or ACOT4 or ACSL5 or MEIKIN

368. (No1)
   0.00023148 prot_O60488 [extracellular] + pmet_HMR_0249 [cytosol] -> ATP [cytosol] + CoA [cytosol] + stearate [cytosol]
   Genes: ACSL4

369. (reversible) (arm)
   ATP + CoA + stearate -> pmet_HMR_0249_REV  (cytosol)
   Genes: ACSL4 or ACSBG1 or ACOT2 or ACSL3 or ACSBG2 or SLC27A2 or ACSL1 or ACSL6 or ACOT4 or ACSL5 or MEIKIN

370. (reversible) (No1)
   0.0095785 prot_O60488 [extracellular] + pmet_HMR_0249_REV [cytosol] -> AMP [cytosol] + PPi [cytosol] + stearoyl-CoA [cytosol]
   Genes: ACSL4

371. (reversible) (No2)
   0.0095785 prot_Q96GR2 [extracellular] + pmet_HMR_0249_REV [cytosol] -> AMP [cytosol] + PPi [cytosol] + stearoyl-CoA [cytosol]
   Genes: ACSBG1

372. (reversible) (No3)
   8.4175e-07 prot_P49753 [extracellular] + pmet_HMR_0249_REV [cytosol] -> AMP [cytosol] + PPi [cytosol] + stearoyl-CoA [cytosol]
   Genes: ACOT2

373. (reversible) (No4)
   0.0095785 prot_O95573 [extracellular] + pmet_HMR_0249_REV [cytosol] -> AMP [cytosol] + PPi [cytosol] + stearoyl-CoA [cytosol]
   Genes: ACSL3

374. (reversible) (No5)
   0.0095785 prot_Q5FVE4 [extracellular] + pmet_HMR_0249_REV [cytosol] -> AMP [cytosol] + PPi [cytosol] + stearoyl-CoA [cytosol]
   Genes: ACSBG2

375. (reversible) (No6)
   0.0095785 prot_O14975 [extracellular] + pmet_HMR_0249_REV [cytosol] -> AMP [cytosol] + PPi [cytosol] + stearoyl-CoA [cytosol]
   Genes: SLC27A2

376. (reversible) (No7)
   0.0095785 prot_P33121 [extracellular] + pmet_HMR_0249_REV [cytosol] -> AMP [cytosol] + PPi [cytosol] + stearoyl-CoA [cytosol]
   Genes: ACSL1

377. (reversible) (No8)
   0.0095785 prot_Q9UKU0 [extracellular] + pmet_HMR_0249_REV [cytosol] -> AMP [cytosol] + PPi [cytosol] + stearoyl-CoA [cytosol]
   Genes: ACSL6

378. (reversible) (No9)
   8.4175e-07 prot_Q8N9L9 [extracellular] + pmet_HMR_0249_REV [cytosol] -> AMP [cytosol] + PPi [cytosol] + stearoyl-CoA [cytosol]
   Genes: ACOT4

379. (reversible) (No10)
   0.0095785 prot_Q9ULC5 [extracellular] + pmet_HMR_0249_REV [cytosol] -> AMP [cytosol] + PPi [cytosol] + stearoyl-CoA [cytosol]
   Genes: ACSL5

380. (reversible) (No11)
   0.0095785 prot_A0A087WXM9 [extracellular] + pmet_HMR_0249_REV [cytosol] -> AMP [cytosol] + PPi [cytosol] + stearoyl-CoA [cytosol]
   Genes: MEIKIN

381. (No2)
   0.00023148 prot_Q96GR2 [extracellular] + pmet_HMR_0249 [cytosol] -> ATP [cytosol] + CoA [cytosol] + stearate [cytosol]
   Genes: ACSBG1

382. (No3)
   pmet_HMR_0249 [cytosol] + 0.01462 prot_P49753 [extracellular] -> ATP [cytosol] + CoA [cytosol] + stearate [cytosol]
   Genes: ACOT2

383. (No4)
   0.00023148 prot_O95573 [extracellular] + pmet_HMR_0249 [cytosol] -> ATP [cytosol] + CoA [cytosol] + stearate [cytosol]
   Genes: ACSL3

384. (No5)
   0.00023148 prot_Q5FVE4 [extracellular] + pmet_HMR_0249 [cytosol] -> ATP [cytosol] + CoA [cytosol] + stearate [cytosol]
   Genes: ACSBG2

385. (No6)
   0.00023148 prot_O14975 [extracellular] + pmet_HMR_0249 [cytosol] -> ATP [cytosol] + CoA [cytosol] + stearate [cytosol]
   Genes: SLC27A2

386. (No7)
   0.00023148 prot_P33121 [extracellular] + pmet_HMR_0249 [cytosol] -> ATP [cytosol] + CoA [cytosol] + stearate [cytosol]
   Genes: ACSL1

387. (No8)
   0.00023148 prot_Q9UKU0 [extracellular] + pmet_HMR_0249 [cytosol] -> ATP [cytosol] + CoA [cytosol] + stearate [cytosol]
   Genes: ACSL6

388. (No9)
   pmet_HMR_0249 [cytosol] + 0.01462 prot_Q8N9L9 [extracellular] -> ATP [cytosol] + CoA [cytosol] + stearate [cytosol]
   Genes: ACOT4

389. (No10)
   0.00023148 prot_Q9ULC5 [extracellular] + pmet_HMR_0249 [cytosol] -> ATP [cytosol] + CoA [cytosol] + stearate [cytosol]
   Genes: ACSL5

390. (No11)
   0.01462 prot_A0A087WXM9 [extracellular] + pmet_HMR_0249 [cytosol] -> ATP [cytosol] + CoA [cytosol] + stearate [cytosol]
   Genes: MEIKIN

391. (arm)
   (13Z)-octadecenoic acid + ATP + CoA -> pmet_HMR_0255  (cytosol)
   Genes: ACSL4 or ACSBG1 or ACSL3 or ACSBG2 or SLC27A2 or ACSL1 or ACSL6 or ACSL5 or MEIKIN

392. (No1)
   0.0095785 prot_O60488 [extracellular] + pmet_HMR_0255 [cytosol] -> (13Z)-octadecenoyl-CoA [cytosol] + AMP [cytosol] + PPi [cytosol]
   Genes: ACSL4

393. (arm)
   (13Z)-octadecenoyl-CoA + AMP + PPi -> pmet_HMR_0271  (cytosol)
   Genes: ACSL4 or ACSBG1 or ACSL3 or ACSBG2 or SLC27A2 or ACSL1 or ACSL6 or ACSL5 or MEIKIN

394. (No1)
   0.00023148 prot_O60488 [extracellular] + pmet_HMR_0271 [cytosol] -> (7Z)-octadecenoic acid [cytosol] + ATP [cytosol] + CoA [cytosol]
   Genes: ACSL4

395. (reversible) (arm)
   (7Z)-octadecenoic acid + ATP + CoA -> pmet_HMR_0271_REV  (cytosol)
   Genes: ACSL4 or ACSBG1 or ACSL3 or ACSBG2 or SLC27A2 or ACSL1 or ACSL6 or ACSL5 or MEIKIN

396. (reversible) (No1)
   0.0095785 prot_O60488 [extracellular] + pmet_HMR_0271_REV [cytosol] -> (13Z)-octadecenoyl-CoA [cytosol] + AMP [cytosol] + PPi [cytosol]
   Genes: ACSL4

397. (reversible) (arm)
   (13Z)-octadecenoyl-CoA + AMP + PPi -> pmet_HMR_0255_REV  (cytosol)
   Genes: ACSL4 or ACSBG1 or ACSL3 or ACSBG2 or SLC27A2 or ACSL1 or ACSL6 or ACSL5 or MEIKIN

398. (reversible) (No1)
   0.00023148 prot_O60488 [extracellular] + pmet_HMR_0255_REV [cytosol] -> (13Z)-octadecenoic acid [cytosol] + ATP [cytosol] + CoA [cytosol]
   Genes: ACSL4

399. (reversible) (No2)
   0.00023148 prot_Q96GR2 [extracellular] + pmet_HMR_0255_REV [cytosol] -> (13Z)-octadecenoic acid [cytosol] + ATP [cytosol] + CoA [cytosol]
   Genes: ACSBG1

400. (reversible) (No3)
   0.00023148 prot_O95573 [extracellular] + pmet_HMR_0255_REV [cytosol] -> (13Z)-octadecenoic acid [cytosol] + ATP [cytosol] + CoA [cytosol]
   Genes: ACSL3

401. (reversible) (No4)
   0.00023148 prot_Q5FVE4 [extracellular] + pmet_HMR_0255_REV [cytosol] -> (13Z)-octadecenoic acid [cytosol] + ATP [cytosol] + CoA [cytosol]
   Genes: ACSBG2

402. (reversible) (No5)
   0.00023148 prot_O14975 [extracellular] + pmet_HMR_0255_REV [cytosol] -> (13Z)-octadecenoic acid [cytosol] + ATP [cytosol] + CoA [cytosol]
   Genes: SLC27A2

403. (reversible) (No6)
   0.00023148 prot_P33121 [extracellular] + pmet_HMR_0255_REV [cytosol] -> (13Z)-octadecenoic acid [cytosol] + ATP [cytosol] + CoA [cytosol]
   Genes: ACSL1

404. (reversible) (No7)
   0.00023148 prot_Q9UKU0 [extracellular] + pmet_HMR_0255_REV [cytosol] -> (13Z)-octadecenoic acid [cytosol] + ATP [cytosol] + CoA [cytosol]
   Genes: ACSL6

405. (reversible) (No8)
   0.00023148 prot_Q9ULC5 [extracellular] + pmet_HMR_0255_REV [cytosol] -> (13Z)-octadecenoic acid [cytosol] + ATP [cytosol] + CoA [cytosol]
   Genes: ACSL5

406. (reversible) (No9)
   0.00023148 prot_A0A087WXM9 [extracellular] + pmet_HMR_0255_REV [cytosol] -> (13Z)-octadecenoic acid [cytosol] + ATP [cytosol] + CoA [cytosol]
   Genes: MEIKIN

407. (reversible) (No2)
   0.0095785 prot_Q96GR2 [extracellular] + pmet_HMR_0271_REV [cytosol] -> (13Z)-octadecenoyl-CoA [cytosol] + AMP [cytosol] + PPi [cytosol]
   Genes: ACSBG1

408. (reversible) (No3)
   0.0095785 prot_O95573 [extracellular] + pmet_HMR_0271_REV [cytosol] -> (13Z)-octadecenoyl-CoA [cytosol] + AMP [cytosol] + PPi [cytosol]
   Genes: ACSL3

409. (reversible) (No4)
   0.0095785 prot_Q5FVE4 [extracellular] + pmet_HMR_0271_REV [cytosol] -> (13Z)-octadecenoyl-CoA [cytosol] + AMP [cytosol] + PPi [cytosol]
   Genes: ACSBG2

410. (reversible) (No5)
   0.0095785 prot_O14975 [extracellular] + pmet_HMR_0271_REV [cytosol] -> (13Z)-octadecenoyl-CoA [cytosol] + AMP [cytosol] + PPi [cytosol]
   Genes: SLC27A2

411. (reversible) (No6)
   0.0095785 prot_P33121 [extracellular] + pmet_HMR_0271_REV [cytosol] -> (13Z)-octadecenoyl-CoA [cytosol] + AMP [cytosol] + PPi [cytosol]
   Genes: ACSL1

412. (reversible) (No7)
   0.0095785 prot_Q9UKU0 [extracellular] + pmet_HMR_0271_REV [cytosol] -> (13Z)-octadecenoyl-CoA [cytosol] + AMP [cytosol] + PPi [cytosol]
   Genes: ACSL6

413. (reversible) (No8)
   0.0095785 prot_Q9ULC5 [extracellular] + pmet_HMR_0271_REV [cytosol] -> (13Z)-octadecenoyl-CoA [cytosol] + AMP [cytosol] + PPi [cytosol]
   Genes: ACSL5

414. (reversible) (No9)
   0.0095785 prot_A0A087WXM9 [extracellular] + pmet_HMR_0271_REV [cytosol] -> (13Z)-octadecenoyl-CoA [cytosol] + AMP [cytosol] + PPi [cytosol]
   Genes: MEIKIN

415. (No2)
   0.00023148 prot_Q96GR2 [extracellular] + pmet_HMR_0271 [cytosol] -> (7Z)-octadecenoic acid [cytosol] + ATP [cytosol] + CoA [cytosol]
   Genes: ACSBG1

416. (No3)
   0.00023148 prot_O95573 [extracellular] + pmet_HMR_0271 [cytosol] -> (7Z)-octadecenoic acid [cytosol] + ATP [cytosol] + CoA [cytosol]
   Genes: ACSL3

417. (No4)
   0.00023148 prot_Q5FVE4 [extracellular] + pmet_HMR_0271 [cytosol] -> (7Z)-octadecenoic acid [cytosol] + ATP [cytosol] + CoA [cytosol]
   Genes: ACSBG2

418. (No5)
   0.00023148 prot_O14975 [extracellular] + pmet_HMR_0271 [cytosol] -> (7Z)-octadecenoic acid [cytosol] + ATP [cytosol] + CoA [cytosol]
   Genes: SLC27A2

419. (No6)
   0.00023148 prot_P33121 [extracellular] + pmet_HMR_0271 [cytosol] -> (7Z)-octadecenoic acid [cytosol] + ATP [cytosol] + CoA [cytosol]
   Genes: ACSL1

420. (No7)
   0.00023148 prot_Q9UKU0 [extracellular] + pmet_HMR_0271 [cytosol] -> (7Z)-octadecenoic acid [cytosol] + ATP [cytosol] + CoA [cytosol]
   Genes: ACSL6

421. (No8)
   0.00023148 prot_Q9ULC5 [extracellular] + pmet_HMR_0271 [cytosol] -> (7Z)-octadecenoic acid [cytosol] + ATP [cytosol] + CoA [cytosol]
   Genes: ACSL5

422. (No9)
   0.00023148 prot_A0A087WXM9 [extracellular] + pmet_HMR_0271 [cytosol] -> (7Z)-octadecenoic acid [cytosol] + ATP [cytosol] + CoA [cytosol]
   Genes: MEIKIN

423. (No2)
   0.0095785 prot_Q96GR2 [extracellular] + pmet_HMR_0255 [cytosol] -> (13Z)-octadecenoyl-CoA [cytosol] + AMP [cytosol] + PPi [cytosol]
   Genes: ACSBG1

424. (No3)
   0.0095785 prot_O95573 [extracellular] + pmet_HMR_0255 [cytosol] -> (13Z)-octadecenoyl-CoA [cytosol] + AMP [cytosol] + PPi [cytosol]
   Genes: ACSL3

425. (No4)
   0.0095785 prot_Q5FVE4 [extracellular] + pmet_HMR_0255 [cytosol] -> (13Z)-octadecenoyl-CoA [cytosol] + AMP [cytosol] + PPi [cytosol]
   Genes: ACSBG2

426. (No5)
   0.0095785 prot_O14975 [extracellular] + pmet_HMR_0255 [cytosol] -> (13Z)-octadecenoyl-CoA [cytosol] + AMP [cytosol] + PPi [cytosol]
   Genes: SLC27A2

427. (No6)
   0.0095785 prot_P33121 [extracellular] + pmet_HMR_0255 [cytosol] -> (13Z)-octadecenoyl-CoA [cytosol] + AMP [cytosol] + PPi [cytosol]
   Genes: ACSL1

428. (No7)
   0.0095785 prot_Q9UKU0 [extracellular] + pmet_HMR_0255 [cytosol] -> (13Z)-octadecenoyl-CoA [cytosol] + AMP [cytosol] + PPi [cytosol]
   Genes: ACSL6

429. (No8)
   0.0095785 prot_Q9ULC5 [extracellular] + pmet_HMR_0255 [cytosol] -> (13Z)-octadecenoyl-CoA [cytosol] + AMP [cytosol] + PPi [cytosol]
   Genes: ACSL5

430. (No9)
   0.0095785 prot_A0A087WXM9 [extracellular] + pmet_HMR_0255 [cytosol] -> (13Z)-octadecenoyl-CoA [cytosol] + AMP [cytosol] + PPi [cytosol]
   Genes: MEIKIN

431. (arm)
   AMP + cis-vaccenoyl-CoA + PPi -> pmet_HMR_0259  (cytosol)
   Genes: ACSL4 or ACSBG1 or ACSL3 or ACSBG2 or SLC27A2 or ACSL1 or ACSL6 or ACSL5 or MEIKIN

432. (No1)
   0.00023148 prot_O60488 [extracellular] + pmet_HMR_0259 [cytosol] -> ATP [cytosol] + cis-vaccenic acid [cytosol] + CoA [cytosol]
   Genes: ACSL4

433. (reversible) (arm)
   ATP + cis-vaccenic acid + CoA -> pmet_HMR_0259_REV  (cytosol)
   Genes: ACSL4 or ACSBG1 or ACSL3 or ACSBG2 or SLC27A2 or ACSL1 or ACSL6 or ACSL5 or MEIKIN

434. (reversible) (No1)
   0.0095785 prot_O60488 [extracellular] + pmet_HMR_0259_REV [cytosol] -> AMP [cytosol] + cis-vaccenoyl-CoA [cytosol] + PPi [cytosol]
   Genes: ACSL4

435. (reversible) (No2)
   0.0095785 prot_Q96GR2 [extracellular] + pmet_HMR_0259_REV [cytosol] -> AMP [cytosol] + cis-vaccenoyl-CoA [cytosol] + PPi [cytosol]
   Genes: ACSBG1

436. (reversible) (No3)
   0.0095785 prot_O95573 [extracellular] + pmet_HMR_0259_REV [cytosol] -> AMP [cytosol] + cis-vaccenoyl-CoA [cytosol] + PPi [cytosol]
   Genes: ACSL3

437. (reversible) (No4)
   0.0095785 prot_Q5FVE4 [extracellular] + pmet_HMR_0259_REV [cytosol] -> AMP [cytosol] + cis-vaccenoyl-CoA [cytosol] + PPi [cytosol]
   Genes: ACSBG2

438. (reversible) (No5)
   0.0095785 prot_O14975 [extracellular] + pmet_HMR_0259_REV [cytosol] -> AMP [cytosol] + cis-vaccenoyl-CoA [cytosol] + PPi [cytosol]
   Genes: SLC27A2

439. (reversible) (No6)
   0.0095785 prot_P33121 [extracellular] + pmet_HMR_0259_REV [cytosol] -> AMP [cytosol] + cis-vaccenoyl-CoA [cytosol] + PPi [cytosol]
   Genes: ACSL1

Subsystem: Fatty acid activation (cytosolic)